AGORA2 Amazonia massiliensis MS4: Transport, extracellular (part 2 of 2)
Organism: Amazonia massiliensis MS4
128 reactions and 252 genes.

reaction | equation | compartment | EC | gene rule | PMID
GLYPHEabc: Glycyl-L-phenylalanine transport via ABC system | ATP [cytosol] + Glycylphenylalanine [extracellular space] + H2O [cytosol] -> ADP [cytosol] + Glycylphenylalanine [cytosol] + H+ [cytosol] + phosphate [cytosol] | several | - | (Amazonia_massiliensis_MS4.RAST.CDS.346 or Amazonia_massiliensis_MS4.RAST.CDS.856 or Amazonia_massiliensis_MS4.RAST.CDS.138 or Amazonia_massiliensis_MS4.RAST.CDS.1104 or Amazonia_massiliensis_MS4.RAST.CDS.3009 or Amazonia_massiliensis_MS4.RAST.CDS.2789) or (Amazonia_massiliensis_MS4.RAST.CDS.1102 or Amazonia_massiliensis_MS4.RAST.CDS.344 or Amazonia_massiliensis_MS4.RAST.CDS.3011 or Amazonia_massiliensis_MS4.RAST.CDS.136 or Amazonia_massiliensis_MS4.RAST.CDS.854) or (Amazonia_massiliensis_MS4.RAST.CDS.345 or Amazonia_massiliensis_MS4.RAST.CDS.2790 or Amazonia_massiliensis_MS4.RAST.CDS.1103 or Amazonia_massiliensis_MS4.RAST.CDS.855 or Amazonia_massiliensis_MS4.RAST.CDS.137 or Amazonia_massiliensis_MS4.RAST.CDS.3010) or (Amazonia_massiliensis_MS4.RAST.CDS.507 or Amazonia_massiliensis_MS4.RAST.CDS.2793) or (Amazonia_massiliensis_MS4.RAST.CDS.2799 or Amazonia_massiliensis_MS4.RAST.CDS.134 or Amazonia_massiliensis_MS4.RAST.CDS.852 or Amazonia_massiliensis_MS4.RAST.CDS.3013 or Amazonia_massiliensis_MS4.RAST.CDS.1105 or Amazonia_massiliensis_MS4.RAST.CDS.342 or Amazonia_massiliensis_MS4.RAST.CDS.1072) | -
GLYPROabc: Glycyl-L-proline transport via ABC system | ATP [cytosol] + Glycylproline [extracellular space] + H2O [cytosol] -> ADP [cytosol] + Glycylproline [cytosol] + H+ [cytosol] + phosphate [cytosol] | several | - | (Amazonia_massiliensis_MS4.RAST.CDS.3009 or Amazonia_massiliensis_MS4.RAST.CDS.2789 or Amazonia_massiliensis_MS4.RAST.CDS.1104 or Amazonia_massiliensis_MS4.RAST.CDS.138 or Amazonia_massiliensis_MS4.RAST.CDS.856 or Amazonia_massiliensis_MS4.RAST.CDS.346) or (Amazonia_massiliensis_MS4.RAST.CDS.854 or Amazonia_massiliensis_MS4.RAST.CDS.136 or Amazonia_massiliensis_MS4.RAST.CDS.1102 or Amazonia_massiliensis_MS4.RAST.CDS.3011 or Amazonia_massiliensis_MS4.RAST.CDS.344) or (Amazonia_massiliensis_MS4.RAST.CDS.855 or Amazonia_massiliensis_MS4.RAST.CDS.1103 or Amazonia_massiliensis_MS4.RAST.CDS.2790 or Amazonia_massiliensis_MS4.RAST.CDS.345 or Amazonia_massiliensis_MS4.RAST.CDS.3010 or Amazonia_massiliensis_MS4.RAST.CDS.137) or (Amazonia_massiliensis_MS4.RAST.CDS.2793 or Amazonia_massiliensis_MS4.RAST.CDS.507) or (Amazonia_massiliensis_MS4.RAST.CDS.342 or Amazonia_massiliensis_MS4.RAST.CDS.1105 or Amazonia_massiliensis_MS4.RAST.CDS.1072 or Amazonia_massiliensis_MS4.RAST.CDS.2799 or Amazonia_massiliensis_MS4.RAST.CDS.134 or Amazonia_massiliensis_MS4.RAST.CDS.852 or Amazonia_massiliensis_MS4.RAST.CDS.3013) | -
GLYTYRabc: Glycyl-L-tyrosine transport via ABC system | ATP [cytosol] + Glycyl-L-tyrosine [extracellular space] + H2O [cytosol] -> ADP [cytosol] + Glycyl-L-tyrosine [cytosol] + H+ [cytosol] + phosphate [cytosol] | several | - | (Amazonia_massiliensis_MS4.RAST.CDS.346 or Amazonia_massiliensis_MS4.RAST.CDS.856 or Amazonia_massiliensis_MS4.RAST.CDS.3009 or Amazonia_massiliensis_MS4.RAST.CDS.2789 or Amazonia_massiliensis_MS4.RAST.CDS.138 or Amazonia_massiliensis_MS4.RAST.CDS.1104) or (Amazonia_massiliensis_MS4.RAST.CDS.136 or Amazonia_massiliensis_MS4.RAST.CDS.854 or Amazonia_massiliensis_MS4.RAST.CDS.1102 or Amazonia_massiliensis_MS4.RAST.CDS.3011 or Amazonia_massiliensis_MS4.RAST.CDS.344) or (Amazonia_massiliensis_MS4.RAST.CDS.3010 or Amazonia_massiliensis_MS4.RAST.CDS.137 or Amazonia_massiliensis_MS4.RAST.CDS.855 or Amazonia_massiliensis_MS4.RAST.CDS.1103 or Amazonia_massiliensis_MS4.RAST.CDS.2790 or Amazonia_massiliensis_MS4.RAST.CDS.345) or (Amazonia_massiliensis_MS4.RAST.CDS.2793 or Amazonia_massiliensis_MS4.RAST.CDS.507) or (Amazonia_massiliensis_MS4.RAST.CDS.134 or Amazonia_massiliensis_MS4.RAST.CDS.2799 or Amazonia_massiliensis_MS4.RAST.CDS.852 or Amazonia_massiliensis_MS4.RAST.CDS.3013 or Amazonia_massiliensis_MS4.RAST.CDS.342 or Amazonia_massiliensis_MS4.RAST.CDS.1105 or Amazonia_massiliensis_MS4.RAST.CDS.1072) | -
GLYt2r: Glycine Reversible Transport via Proton Symport | Glycine [extracellular space] + H+ [extracellular space] <-> Glycine [cytosol] + H+ [cytosol] | several | - | Amazonia_massiliensis_MS4.RAST.CDS.2121 | -
H2Ot: H2O Transport via Diffusion | H2O [extracellular space] <-> H2O [cytosol] | several | - | - | -
HEMEti: Heme transport via ABC system | ATP [cytosol] + H2O [cytosol] + Protoheme [extracellular space] -> ADP [cytosol] + H+ [cytosol] + Protoheme [cytosol] + phosphate [cytosol] | several | 3.6.3.41 | - | -
HEXSabc: hexanesulfonate transport via ABC system | ATP [cytosol] + H2O [cytosol] + hexanesulfonate [extracellular space] -> ADP [cytosol] + H+ [cytosol] + hexanesulfonate [cytosol] + phosphate [cytosol] | several | - | unknown gene and (Amazonia_massiliensis_MS4.RAST.CDS.3093 or Amazonia_massiliensis_MS4.RAST.CDS.1019 or Amazonia_massiliensis_MS4.RAST.CDS.1043) and (Amazonia_massiliensis_MS4.RAST.CDS.1044 or Amazonia_massiliensis_MS4.RAST.CDS.3092 or Amazonia_massiliensis_MS4.RAST.CDS.1020 or Amazonia_massiliensis_MS4.RAST.CDS.1865) | -
HG2abc: Mercury (Hg+2) ABC transporter | ATP [cytosol] + H2O [cytosol] + Hg2+ [cytosol] -> ADP [cytosol] + H+ [cytosol] + Hg2+ [extracellular space] + phosphate [cytosol] | several | - | Amazonia_massiliensis_MS4.RAST.CDS.2638 or Amazonia_massiliensis_MS4.RAST.CDS.826 or Amazonia_massiliensis_MS4.RAST.CDS.3323 or Amazonia_massiliensis_MS4.RAST.CDS.2475 or Amazonia_massiliensis_MS4.RAST.CDS.1563 or Amazonia_massiliensis_MS4.RAST.CDS.1098 | -
HYXNt: Hypoxanthine Transport | Hypoxanthine [extracellular space] <-> Hypoxanthine [cytosol] | several | - | Amazonia_massiliensis_MS4.RAST.CDS.53 | -
ILEabc: L-isoleucine transport via ABC system | ATP [cytosol] + H2O [cytosol] + L-isoleucine [extracellular space] -> ADP [cytosol] + H+ [cytosol] + L-isoleucine [cytosol] + phosphate [cytosol] | several | - | (Amazonia_massiliensis_MS4.RAST.CDS.3181 or Amazonia_massiliensis_MS4.RAST.CDS.202 or Amazonia_massiliensis_MS4.RAST.CDS.231 or Amazonia_massiliensis_MS4.RAST.CDS.1540 or Amazonia_massiliensis_MS4.RAST.CDS.3294 or Amazonia_massiliensis_MS4.RAST.CDS.3142 or Amazonia_massiliensis_MS4.RAST.CDS.1501 or Amazonia_massiliensis_MS4.RAST.CDS.729 or Amazonia_massiliensis_MS4.RAST.CDS.845 or Amazonia_massiliensis_MS4.RAST.CDS.1110) or (Amazonia_massiliensis_MS4.RAST.CDS.725 or Amazonia_massiliensis_MS4.RAST.CDS.843 or Amazonia_massiliensis_MS4.RAST.CDS.1106 or Amazonia_massiliensis_MS4.RAST.CDS.3185 or Amazonia_massiliensis_MS4.RAST.CDS.1544 or Amazonia_massiliensis_MS4.RAST.CDS.3138) or (Amazonia_massiliensis_MS4.RAST.CDS.727 or Amazonia_massiliensis_MS4.RAST.CDS.1542 or Amazonia_massiliensis_MS4.RAST.CDS.1108 or Amazonia_massiliensis_MS4.RAST.CDS.3140 or Amazonia_massiliensis_MS4.RAST.CDS.1499 or Amazonia_massiliensis_MS4.RAST.CDS.3296 or Amazonia_massiliensis_MS4.RAST.CDS.204 or Amazonia_massiliensis_MS4.RAST.CDS.3183 or Amazonia_massiliensis_MS4.RAST.CDS.229) or (Amazonia_massiliensis_MS4.RAST.CDS.3295 or Amazonia_massiliensis_MS4.RAST.CDS.1500 or Amazonia_massiliensis_MS4.RAST.CDS.844 or Amazonia_massiliensis_MS4.RAST.CDS.3141 or Amazonia_massiliensis_MS4.RAST.CDS.203 or Amazonia_massiliensis_MS4.RAST.CDS.1109 or Amazonia_massiliensis_MS4.RAST.CDS.230 or Amazonia_massiliensis_MS4.RAST.CDS.728 or Amazonia_massiliensis_MS4.RAST.CDS.3182 or Amazonia_massiliensis_MS4.RAST.CDS.1541) or (Amazonia_massiliensis_MS4.RAST.CDS.228 or Amazonia_massiliensis_MS4.RAST.CDS.846 or Amazonia_massiliensis_MS4.RAST.CDS.3184 or Amazonia_massiliensis_MS4.RAST.CDS.1107 or Amazonia_massiliensis_MS4.RAST.CDS.205 or Amazonia_massiliensis_MS4.RAST.CDS.1543 or Amazonia_massiliensis_MS4.RAST.CDS.3139 or Amazonia_massiliensis_MS4.RAST.CDS.726 or Amazonia_massiliensis_MS4.RAST.CDS.1498 or Amazonia_massiliensis_MS4.RAST.CDS.3297) | -
ISETACabc: isethionate transport via ABC system | ATP [cytosol] + H2O [cytosol] + Isethionic acid [extracellular space] -> ADP [cytosol] + H+ [cytosol] + Isethionic acid [cytosol] + phosphate [cytosol] | several | - | (Amazonia_massiliensis_MS4.RAST.CDS.1044 or Amazonia_massiliensis_MS4.RAST.CDS.3092 or Amazonia_massiliensis_MS4.RAST.CDS.1020 or Amazonia_massiliensis_MS4.RAST.CDS.1865) and unknown gene and (Amazonia_massiliensis_MS4.RAST.CDS.1019 or Amazonia_massiliensis_MS4.RAST.CDS.3093 or Amazonia_massiliensis_MS4.RAST.CDS.1043) | -
LANOSTt: Lanosterol transport | lanosterol [extracellular space] <-> lanosterol [cytosol] | several | - | - | -
LCYSTabc: L-cysteate transport via ABC system | L-cysteate(1-) [extracellular space] + ATP [cytosol] + H2O [cytosol] -> L-cysteate(1-) [cytosol] + ADP [cytosol] + H+ [cytosol] + phosphate [cytosol] | several | - | (Amazonia_massiliensis_MS4.RAST.CDS.3093 or Amazonia_massiliensis_MS4.RAST.CDS.1019 or Amazonia_massiliensis_MS4.RAST.CDS.1043) and unknown gene and (Amazonia_massiliensis_MS4.RAST.CDS.1865 or Amazonia_massiliensis_MS4.RAST.CDS.1044 or Amazonia_massiliensis_MS4.RAST.CDS.3092 or Amazonia_massiliensis_MS4.RAST.CDS.1020) | -
LEUabc: L-leucine transport via ABC system | ATP [cytosol] + H2O [cytosol] + L-leucine [extracellular space] -> ADP [cytosol] + H+ [cytosol] + L-leucine [cytosol] + phosphate [cytosol] | several | - | (Amazonia_massiliensis_MS4.RAST.CDS.1110 or Amazonia_massiliensis_MS4.RAST.CDS.845 or Amazonia_massiliensis_MS4.RAST.CDS.1501 or Amazonia_massiliensis_MS4.RAST.CDS.729 or Amazonia_massiliensis_MS4.RAST.CDS.3142 or Amazonia_massiliensis_MS4.RAST.CDS.1540 or Amazonia_massiliensis_MS4.RAST.CDS.3294 or Amazonia_massiliensis_MS4.RAST.CDS.3181 or Amazonia_massiliensis_MS4.RAST.CDS.231 or Amazonia_massiliensis_MS4.RAST.CDS.202) or (Amazonia_massiliensis_MS4.RAST.CDS.725 or Amazonia_massiliensis_MS4.RAST.CDS.3138 or Amazonia_massiliensis_MS4.RAST.CDS.1544 or Amazonia_massiliensis_MS4.RAST.CDS.3185 or Amazonia_massiliensis_MS4.RAST.CDS.843 or Amazonia_massiliensis_MS4.RAST.CDS.1106) or (Amazonia_massiliensis_MS4.RAST.CDS.1542 or Amazonia_massiliensis_MS4.RAST.CDS.727 or Amazonia_massiliensis_MS4.RAST.CDS.1108 or Amazonia_massiliensis_MS4.RAST.CDS.3140 or Amazonia_massiliensis_MS4.RAST.CDS.1499 or Amazonia_massiliensis_MS4.RAST.CDS.204 or Amazonia_massiliensis_MS4.RAST.CDS.3296 or Amazonia_massiliensis_MS4.RAST.CDS.3183 or Amazonia_massiliensis_MS4.RAST.CDS.229) or (Amazonia_massiliensis_MS4.RAST.CDS.1541 or Amazonia_massiliensis_MS4.RAST.CDS.3182 or Amazonia_massiliensis_MS4.RAST.CDS.1109 or Amazonia_massiliensis_MS4.RAST.CDS.230 or Amazonia_massiliensis_MS4.RAST.CDS.728 or Amazonia_massiliensis_MS4.RAST.CDS.203 or Amazonia_massiliensis_MS4.RAST.CDS.3141 or Amazonia_massiliensis_MS4.RAST.CDS.1500 or Amazonia_massiliensis_MS4.RAST.CDS.844 or Amazonia_massiliensis_MS4.RAST.CDS.3295) or (Amazonia_massiliensis_MS4.RAST.CDS.228 or Amazonia_massiliensis_MS4.RAST.CDS.3184 or Amazonia_massiliensis_MS4.RAST.CDS.846 or Amazonia_massiliensis_MS4.RAST.CDS.1107 or Amazonia_massiliensis_MS4.RAST.CDS.3139 or Amazonia_massiliensis_MS4.RAST.CDS.1498 or Amazonia_massiliensis_MS4.RAST.CDS.726 or Amazonia_massiliensis_MS4.RAST.CDS.3297 or Amazonia_massiliensis_MS4.RAST.CDS.205 or Amazonia_massiliensis_MS4.RAST.CDS.1543) | -
L_LACt2r: L-Lactate Reversible Transport via Proton Symport | H+ [extracellular space] + L-lactate [extracellular space] <-> H+ [cytosol] + L-lactate [cytosol] | several | - | Amazonia_massiliensis_MS4.RAST.CDS.2827 | -
MALTHXabc: maltohexaose transport via ABC system | ATP [cytosol] + H2O [cytosol] + Maltohexaose [extracellular space] -> ADP [cytosol] + H+ [cytosol] + Maltohexaose [cytosol] + phosphate [cytosol] | several | - | Amazonia_massiliensis_MS4.RAST.CDS.2818 or Amazonia_massiliensis_MS4.RAST.CDS.2817 or Amazonia_massiliensis_MS4.RAST.CDS.2819 | -
MALTTRabc: Maltotriose transport via ABC system | ATP [cytosol] + H2O [cytosol] + maltotriose [extracellular space] -> ADP [cytosol] + H+ [cytosol] + maltotriose [cytosol] + phosphate [cytosol] | several | 3.6.3 | Amazonia_massiliensis_MS4.RAST.CDS.2817 and Amazonia_massiliensis_MS4.RAST.CDS.2819 and Amazonia_massiliensis_MS4.RAST.CDS.2818 and unknown gene | -
MALTabc: maltose transport via ABC system | ATP [cytosol] + H2O [cytosol] + Maltose [extracellular space] -> ADP [cytosol] + H+ [cytosol] + Maltose [cytosol] + phosphate [cytosol] | several | 3.6.3.19 | Amazonia_massiliensis_MS4.RAST.CDS.3651 or (Amazonia_massiliensis_MS4.RAST.CDS.2817 and Amazonia_massiliensis_MS4.RAST.CDS.2818 and Amazonia_massiliensis_MS4.RAST.CDS.2819) | -
MALTpts: maltose transport via PEP:Pyr PTS | Maltose [extracellular space] + Phosphoenolpyruvate [cytosol] -> Maltose 6-phosphate [cytosol] + Pyruvate [cytosol] | several | - | unknown gene and (Amazonia_massiliensis_MS4.RAST.CDS.20 or Amazonia_massiliensis_MS4.RAST.CDS.2967) and (Amazonia_massiliensis_MS4.RAST.CDS.739 or Amazonia_massiliensis_MS4.RAST.CDS.1097 or Amazonia_massiliensis_MS4.RAST.CDS.2973 or Amazonia_massiliensis_MS4.RAST.CDS.693 or Amazonia_massiliensis_MS4.RAST.CDS.1289 or Amazonia_massiliensis_MS4.RAST.CDS.3035 or Amazonia_massiliensis_MS4.RAST.CDS.19 or Amazonia_massiliensis_MS4.RAST.CDS.574 or Amazonia_massiliensis_MS4.RAST.CDS.981) and unknown gene | -
MANpts: D-mannose transport via PEP:Pyr PTS | D-Mannose [extracellular space] + Phosphoenolpyruvate [cytosol] -> D-Mannose 6-phosphate [cytosol] + Pyruvate [cytosol] | several | - | (Amazonia_massiliensis_MS4.RAST.CDS.1737 or Amazonia_massiliensis_MS4.RAST.CDS.2981 or Amazonia_massiliensis_MS4.RAST.CDS.1284) or (Amazonia_massiliensis_MS4.RAST.CDS.1735 and (Amazonia_massiliensis_MS4.RAST.CDS.1283 or Amazonia_massiliensis_MS4.RAST.CDS.2982 or Amazonia_massiliensis_MS4.RAST.CDS.1736) and (Amazonia_massiliensis_MS4.RAST.CDS.2967 or Amazonia_massiliensis_MS4.RAST.CDS.20) and Amazonia_massiliensis_MS4.RAST.CDS.1735 and (Amazonia_massiliensis_MS4.RAST.CDS.19 or Amazonia_massiliensis_MS4.RAST.CDS.3035 or Amazonia_massiliensis_MS4.RAST.CDS.981 or Amazonia_massiliensis_MS4.RAST.CDS.574 or Amazonia_massiliensis_MS4.RAST.CDS.1289 or Amazonia_massiliensis_MS4.RAST.CDS.693 or Amazonia_massiliensis_MS4.RAST.CDS.2973 or Amazonia_massiliensis_MS4.RAST.CDS.1097 or Amazonia_massiliensis_MS4.RAST.CDS.739)) | -
METALAabc: L-methionyl-L-alanine transport via ABC system | ATP [cytosol] + H2O [cytosol] + L-methionyl-L-alanine [extracellular space] -> ADP [cytosol] + H+ [cytosol] + L-methionyl-L-alanine [cytosol] + phosphate [cytosol] | several | - | (Amazonia_massiliensis_MS4.RAST.CDS.138 or Amazonia_massiliensis_MS4.RAST.CDS.1104 or Amazonia_massiliensis_MS4.RAST.CDS.3009 or Amazonia_massiliensis_MS4.RAST.CDS.2789 or Amazonia_massiliensis_MS4.RAST.CDS.346 or Amazonia_massiliensis_MS4.RAST.CDS.856) or (Amazonia_massiliensis_MS4.RAST.CDS.1102 or Amazonia_massiliensis_MS4.RAST.CDS.3011 or Amazonia_massiliensis_MS4.RAST.CDS.344 or Amazonia_massiliensis_MS4.RAST.CDS.136 or Amazonia_massiliensis_MS4.RAST.CDS.854) or (Amazonia_massiliensis_MS4.RAST.CDS.3010 or Amazonia_massiliensis_MS4.RAST.CDS.137 or Amazonia_massiliensis_MS4.RAST.CDS.855 or Amazonia_massiliensis_MS4.RAST.CDS.1103 or Amazonia_massiliensis_MS4.RAST.CDS.2790 or Amazonia_massiliensis_MS4.RAST.CDS.345) or (Amazonia_massiliensis_MS4.RAST.CDS.2793 or Amazonia_massiliensis_MS4.RAST.CDS.507) or (Amazonia_massiliensis_MS4.RAST.CDS.2799 or Amazonia_massiliensis_MS4.RAST.CDS.134 or Amazonia_massiliensis_MS4.RAST.CDS.852 or Amazonia_massiliensis_MS4.RAST.CDS.3013 or Amazonia_massiliensis_MS4.RAST.CDS.342 or Amazonia_massiliensis_MS4.RAST.CDS.1105 or Amazonia_massiliensis_MS4.RAST.CDS.1072) | -
METDabc: D-methionine transport via ABC system | ATP [cytosol] + H2O [cytosol] + D-Methionine [extracellular space] -> ADP [cytosol] + H+ [cytosol] + D-Methionine [cytosol] + phosphate [cytosol] | several | - | unknown gene and Amazonia_massiliensis_MS4.RAST.CDS.2323 and Amazonia_massiliensis_MS4.RAST.CDS.2322 | -
METSOX1abc: L-methionine S-oxide transport via ABC system | ATP [cytosol] + H2O [cytosol] + L-Methionine Sulfoxide [extracellular space] -> ADP [cytosol] + H+ [cytosol] + L-Methionine Sulfoxide [cytosol] + phosphate [cytosol] | several | - | Amazonia_massiliensis_MS4.RAST.CDS.2323 and Amazonia_massiliensis_MS4.RAST.CDS.2322 and unknown gene | -
METSOX2abc: L-methionine R-oxide transport via ABC system | ATP [cytosol] + H2O [cytosol] + L-methionine-R-sulfoxide [extracellular space] -> ADP [cytosol] + H+ [cytosol] + L-methionine-R-sulfoxide [cytosol] + phosphate [cytosol] | several | - | unknown gene and Amazonia_massiliensis_MS4.RAST.CDS.2323 and Amazonia_massiliensis_MS4.RAST.CDS.2322 | -
METabc: L-methionine transport via ABC system | ATP [cytosol] + H2O [cytosol] + L-methionine [extracellular space] -> ADP [cytosol] + H+ [cytosol] + L-methionine [cytosol] + phosphate [cytosol] | several | - | Amazonia_massiliensis_MS4.RAST.CDS.2322 and Amazonia_massiliensis_MS4.RAST.CDS.2323 and unknown gene | -
MK7te: Menaquinone secretion (menaquinone 7) | Menaquinone 7 [extracellular space] -> Menaquinone 7 [cytosol] | several | - | - | -
MNLpts: mannitol transport via PEP:Pyr PTS | D-Mannitol [extracellular space] + Phosphoenolpyruvate [cytosol] -> D-Mannitol 1-phosphate [cytosol] + Pyruvate [cytosol] | several | - | (Amazonia_massiliensis_MS4.RAST.CDS.20 or Amazonia_massiliensis_MS4.RAST.CDS.2967) and (Amazonia_massiliensis_MS4.RAST.CDS.2973 or Amazonia_massiliensis_MS4.RAST.CDS.1097 or Amazonia_massiliensis_MS4.RAST.CDS.739 or Amazonia_massiliensis_MS4.RAST.CDS.1289 or Amazonia_massiliensis_MS4.RAST.CDS.693 or Amazonia_massiliensis_MS4.RAST.CDS.574 or Amazonia_massiliensis_MS4.RAST.CDS.981 or Amazonia_massiliensis_MS4.RAST.CDS.3035 or Amazonia_massiliensis_MS4.RAST.CDS.19) and Amazonia_massiliensis_MS4.RAST.CDS.3658 and Amazonia_massiliensis_MS4.RAST.CDS.3658 and Amazonia_massiliensis_MS4.RAST.CDS.3660 | -
MNt2: manganese transport in via proton symport | H+ [extracellular space] + Mn2+ [extracellular space] -> H+ [cytosol] + Mn2+ [cytosol] | several | - | Amazonia_massiliensis_MS4.RAST.CDS.2904 | -
MOPSabc: MOPS transport via ABC system | ATP [cytosol] + H2O [cytosol] + 3-(n-Morpholino)Propanesulfonic Acid [extracellular space] -> ADP [cytosol] + H+ [cytosol] + 3-(n-Morpholino)Propanesulfonic Acid [cytosol] + phosphate [cytosol] | several | - | (Amazonia_massiliensis_MS4.RAST.CDS.1865 or Amazonia_massiliensis_MS4.RAST.CDS.1020 or Amazonia_massiliensis_MS4.RAST.CDS.3092 or Amazonia_massiliensis_MS4.RAST.CDS.1044) and (Amazonia_massiliensis_MS4.RAST.CDS.1043 or Amazonia_massiliensis_MS4.RAST.CDS.1019 or Amazonia_massiliensis_MS4.RAST.CDS.3093) and unknown gene | -
MSO3abc: methanesulfonate transport via ABC system (periplasm) | ATP [cytosol] + H2O [cytosol] + methanesulfonate [extracellular space] -> ADP [cytosol] + H+ [cytosol] + methanesulfonate [cytosol] + phosphate [cytosol] | several | - | (Amazonia_massiliensis_MS4.RAST.CDS.1865 or Amazonia_massiliensis_MS4.RAST.CDS.1044 or Amazonia_massiliensis_MS4.RAST.CDS.3092 or Amazonia_massiliensis_MS4.RAST.CDS.1020) and (Amazonia_massiliensis_MS4.RAST.CDS.1043 or Amazonia_massiliensis_MS4.RAST.CDS.1019 or Amazonia_massiliensis_MS4.RAST.CDS.3093) and unknown gene | -
NACt2r: Nicotinic acid transport by proton symport reversible | H+ [cytosol] + Nicotinate [cytosol] <-> H+ [extracellular space] + Nicotinate [extracellular space] | several | - | - | -
NH4tb: Transport of Ammonium ion | Ammonium [extracellular space] <-> Ammonium [cytosol] | several | 3.2.1.18 | - | -
NO3abc: nitrate transport via ABC system | ATP [cytosol] + H2O [cytosol] + Nitrate [extracellular space] -> ADP [cytosol] + H+ [cytosol] + Nitrate [cytosol] + phosphate [cytosol] | several | - | Amazonia_massiliensis_MS4.RAST.CDS.1863 or Amazonia_massiliensis_MS4.RAST.CDS.3096 | -
O2t5i: O2 transport in via diffusion | O2 [extracellular space] -> O2 [cytosol] | several | - | - | -
PBt: Lead (Pb+2) ABC transporter | ATP [cytosol] + H2O [cytosol] + Lead [cytosol] -> ADP [cytosol] + H+ [cytosol] + Lead [extracellular space] + phosphate [cytosol] | several | - | Amazonia_massiliensis_MS4.RAST.CDS.3323 or Amazonia_massiliensis_MS4.RAST.CDS.826 or Amazonia_massiliensis_MS4.RAST.CDS.2638 or Amazonia_massiliensis_MS4.RAST.CDS.1098 or Amazonia_massiliensis_MS4.RAST.CDS.2475 or Amazonia_massiliensis_MS4.RAST.CDS.1563 | -
PHEt2r: L-phenylalanine reversible transport via proton symport | H+ [extracellular space] + L-phenylalanine [extracellular space] <-> H+ [cytosol] + L-phenylalanine [cytosol] | several | - | - | -
PIabc: phosphate transport via ABC system | ATP [cytosol] + H2O [cytosol] + phosphate [extracellular space] -> ADP [cytosol] + H+ [cytosol] + 2 phosphate [cytosol] | several | 3.6.3.27 | Amazonia_massiliensis_MS4.RAST.CDS.1304 and Amazonia_massiliensis_MS4.RAST.CDS.1306 and Amazonia_massiliensis_MS4.RAST.CDS.1303 and Amazonia_massiliensis_MS4.RAST.CDS.1305 | -
PIt6b: Transport of Orthophosphate | H+ [extracellular space] + phosphate [extracellular space] <-> H+ [cytosol] + phosphate [cytosol] | several | 3.2.1.18 | Amazonia_massiliensis_MS4.RAST.CDS.1616 | -
PNTOabc: Pantothenate transport via ECF transporter | ATP [cytosol] + H2O [cytosol] + (R)-Pantothenate [extracellular space] -> ADP [cytosol] + H+ [cytosol] + phosphate [cytosol] + (R)-Pantothenate [cytosol] | several | - | - | -
PPIte: Diphosphate exporter | Diphosphate [cytosol] -> Diphosphate [extracellular space] | several | - | Amazonia_massiliensis_MS4.RAST.CDS.1616 | -
PROabc: L-proline transport via ABC system | ATP [cytosol] + H2O [cytosol] + L-proline [extracellular space] -> ADP [cytosol] + H+ [cytosol] + phosphate [cytosol] + L-proline [cytosol] | several | - | Amazonia_massiliensis_MS4.RAST.CDS.406 or (Amazonia_massiliensis_MS4.RAST.CDS.403 or Amazonia_massiliensis_MS4.RAST.CDS.1649) | -
PTRCabc: Putrescine-ABC transport | ATP [cytosol] + H2O [cytosol] + Putrescine [extracellular space] -> ADP [cytosol] + H+ [cytosol] + phosphate [cytosol] + Putrescine [cytosol] | several | 3.6.3.31 | unknown genes and (Amazonia_massiliensis_MS4.RAST.CDS.2154 or Amazonia_massiliensis_MS4.RAST.CDS.698) and (Amazonia_massiliensis_MS4.RAST.CDS.701 or Amazonia_massiliensis_MS4.RAST.CDS.2155) and (Amazonia_massiliensis_MS4.RAST.CDS.2153 or Amazonia_massiliensis_MS4.RAST.CDS.697) and unknown gene and (Amazonia_massiliensis_MS4.RAST.CDS.700 or Amazonia_massiliensis_MS4.RAST.CDS.2152) | -
RIBFLVt2r: riboflavin transport in via proton symport reversible | H+ [extracellular space] + Riboflavin [extracellular space] <-> H+ [cytosol] + Riboflavin [cytosol] | several | - | Amazonia_massiliensis_MS4.RAST.CDS.1776 | -
SALCpts: salicin transport via PEP:Pyr PTS | Phosphoenolpyruvate [cytosol] + Salicin [extracellular space] -> Pyruvate [cytosol] + Salicin 6-phosphate [cytosol] | several | - | (Amazonia_massiliensis_MS4.RAST.CDS.293 or Amazonia_massiliensis_MS4.RAST.CDS.3640 or Amazonia_massiliensis_MS4.RAST.CDS.1116) and (Amazonia_massiliensis_MS4.RAST.CDS.3035 or Amazonia_massiliensis_MS4.RAST.CDS.19 or Amazonia_massiliensis_MS4.RAST.CDS.574 or Amazonia_massiliensis_MS4.RAST.CDS.981 or Amazonia_massiliensis_MS4.RAST.CDS.1097 or Amazonia_massiliensis_MS4.RAST.CDS.2973 or Amazonia_massiliensis_MS4.RAST.CDS.739 or Amazonia_massiliensis_MS4.RAST.CDS.1289 or Amazonia_massiliensis_MS4.RAST.CDS.693) and (Amazonia_massiliensis_MS4.RAST.CDS.20 or Amazonia_massiliensis_MS4.RAST.CDS.2967) and (Amazonia_massiliensis_MS4.RAST.CDS.1116 or Amazonia_massiliensis_MS4.RAST.CDS.3640 or Amazonia_massiliensis_MS4.RAST.CDS.293) and (Amazonia_massiliensis_MS4.RAST.CDS.3640 or Amazonia_massiliensis_MS4.RAST.CDS.1116 or Amazonia_massiliensis_MS4.RAST.CDS.293) | -
SBTpts: D sorbitol transport via PEPPyr PTS | Phosphoenolpyruvate [cytosol] + D-glucitol [extracellular space] -> Pyruvate [cytosol] + D-Sorbitol 6-phosphate [cytosol] | several | - | Amazonia_massiliensis_MS4.RAST.CDS.690 and Amazonia_massiliensis_MS4.RAST.CDS.689 and (Amazonia_massiliensis_MS4.RAST.CDS.574 or Amazonia_massiliensis_MS4.RAST.CDS.981 or Amazonia_massiliensis_MS4.RAST.CDS.3035 or Amazonia_massiliensis_MS4.RAST.CDS.19 or Amazonia_massiliensis_MS4.RAST.CDS.739 or Amazonia_massiliensis_MS4.RAST.CDS.2973 or Amazonia_massiliensis_MS4.RAST.CDS.1097 or Amazonia_massiliensis_MS4.RAST.CDS.693 or Amazonia_massiliensis_MS4.RAST.CDS.1289) and (Amazonia_massiliensis_MS4.RAST.CDS.2967 or Amazonia_massiliensis_MS4.RAST.CDS.20) and unknown gene | -
SERt2r: L-serine reversible transport via proton symport | H+ [extracellular space] + L-serine [extracellular space] <-> H+ [cytosol] + L-serine [cytosol] | several | - | Amazonia_massiliensis_MS4.RAST.CDS.2121 | -
SHEMEabc: Siroheme transport via ABC system | ATP [cytosol] + H2O [cytosol] + Siroheme [extracellular space] -> ADP [cytosol] + H+ [cytosol] + phosphate [cytosol] + Siroheme [cytosol] | several | - | - | -
SPMDabc: spermidine transport via ABC system | ATP [cytosol] + H2O [cytosol] + Spermidine [extracellular space] -> ADP [cytosol] + H+ [cytosol] + phosphate [cytosol] + Spermidine [cytosol] | several | 3.6.3.31 | (Amazonia_massiliensis_MS4.RAST.CDS.2154 or Amazonia_massiliensis_MS4.RAST.CDS.698) and (Amazonia_massiliensis_MS4.RAST.CDS.2155 or Amazonia_massiliensis_MS4.RAST.CDS.701) and unknown genes and (Amazonia_massiliensis_MS4.RAST.CDS.700 or Amazonia_massiliensis_MS4.RAST.CDS.2152) and unknown gene and (Amazonia_massiliensis_MS4.RAST.CDS.697 or Amazonia_massiliensis_MS4.RAST.CDS.2153) | -
SUCCt: Succinate transport via diffusion | Succinate [cytosol] <-> Succinate [extracellular space] | several | - | - | -
SUCpts: sucrose transport via PEP:Pyr PTS | Phosphoenolpyruvate [cytosol] + Sucrose [extracellular space] -> Pyruvate [cytosol] + Sucrose 6-phosphate [cytosol] | several | 2.7.1.69 | Amazonia_massiliensis_MS4.RAST.CDS.3417 and Amazonia_massiliensis_MS4.RAST.CDS.3417 and (Amazonia_massiliensis_MS4.RAST.CDS.2967 or Amazonia_massiliensis_MS4.RAST.CDS.20) and (Amazonia_massiliensis_MS4.RAST.CDS.693 or Amazonia_massiliensis_MS4.RAST.CDS.1289 or Amazonia_massiliensis_MS4.RAST.CDS.739 or Amazonia_massiliensis_MS4.RAST.CDS.2973 or Amazonia_massiliensis_MS4.RAST.CDS.1097 or Amazonia_massiliensis_MS4.RAST.CDS.981 or Amazonia_massiliensis_MS4.RAST.CDS.574 or Amazonia_massiliensis_MS4.RAST.CDS.19 or Amazonia_massiliensis_MS4.RAST.CDS.3035) | -
SULFACabc: sulfoacetate transport via ABC system | ATP [cytosol] + H2O [cytosol] + sulfoacetate [extracellular space] -> ADP [cytosol] + H+ [cytosol] + phosphate [cytosol] + sulfoacetate [cytosol] | several | - | (Amazonia_massiliensis_MS4.RAST.CDS.3093 or Amazonia_massiliensis_MS4.RAST.CDS.1019 or Amazonia_massiliensis_MS4.RAST.CDS.1043) and unknown gene and (Amazonia_massiliensis_MS4.RAST.CDS.1865 or Amazonia_massiliensis_MS4.RAST.CDS.1020 or Amazonia_massiliensis_MS4.RAST.CDS.3092 or Amazonia_massiliensis_MS4.RAST.CDS.1044) | -
SULabc: sulfate transport via ABC system | ATP [cytosol] + H2O [cytosol] + sulfate [extracellular space] -> ADP [cytosol] + H+ [cytosol] + phosphate [cytosol] + sulfate [cytosol] | several | 3.6.3.25 | Amazonia_massiliensis_MS4.RAST.CDS.559 and Amazonia_massiliensis_MS4.RAST.CDS.560 and Amazonia_massiliensis_MS4.RAST.CDS.557 and Amazonia_massiliensis_MS4.RAST.CDS.558 | -
TAURabc: taurine transport via ABC system | ATP [cytosol] + H2O [cytosol] + Taurine [extracellular space] -> ADP [cytosol] + H+ [cytosol] + phosphate [cytosol] + Taurine [cytosol] | several | 3.6.3.36 | (unknown gene and (Amazonia_massiliensis_MS4.RAST.CDS.3093 or Amazonia_massiliensis_MS4.RAST.CDS.1019 or Amazonia_massiliensis_MS4.RAST.CDS.1043) and (Amazonia_massiliensis_MS4.RAST.CDS.1020 or Amazonia_massiliensis_MS4.RAST.CDS.3092 or Amazonia_massiliensis_MS4.RAST.CDS.1044 or Amazonia_massiliensis_MS4.RAST.CDS.1865)) or (Amazonia_massiliensis_MS4.RAST.CDS.3096 or Amazonia_massiliensis_MS4.RAST.CDS.1863) or Amazonia_massiliensis_MS4.RAST.CDS.3168 | -
THMDt2r: Thymidine Transport in via Proton Symport Reversible | H+ [extracellular space] + Thymidine [extracellular space] <-> H+ [cytosol] + Thymidine [cytosol] | several | - | - | -
THMt3: Thiamine Transport in via Proton Antiport | H+ [cytosol] + Thiamin [extracellular space] <-> H+ [extracellular space] + Thiamin [cytosol] | several | - | - | -
TREpts: trehalose transport via PEP:Pyr PTS | Phosphoenolpyruvate [cytosol] + Trehalose [extracellular space] -> Pyruvate [cytosol] + alpha,alpha-Trehalose 6-phosphate [cytosol] | several | 2.7.1.69 | unknown gene and (Amazonia_massiliensis_MS4.RAST.CDS.1097 or Amazonia_massiliensis_MS4.RAST.CDS.2973 or Amazonia_massiliensis_MS4.RAST.CDS.739 or Amazonia_massiliensis_MS4.RAST.CDS.1289 or Amazonia_massiliensis_MS4.RAST.CDS.693 or Amazonia_massiliensis_MS4.RAST.CDS.3035 or Amazonia_massiliensis_MS4.RAST.CDS.19 or Amazonia_massiliensis_MS4.RAST.CDS.574 or Amazonia_massiliensis_MS4.RAST.CDS.981) and (Amazonia_massiliensis_MS4.RAST.CDS.20 or Amazonia_massiliensis_MS4.RAST.CDS.2967) and unknown gene | -
TSULabc: thiosulfate transport via ABC system | ATP [cytosol] + H2O [cytosol] + thiosulfate(2-) [extracellular space] -> ADP [cytosol] + H+ [cytosol] + phosphate [cytosol] + thiosulfate(2-) [cytosol] | several | 3.6.3.25 | Amazonia_massiliensis_MS4.RAST.CDS.557 or Amazonia_massiliensis_MS4.RAST.CDS.560 | -
TYRt2r: L-tyrosine reversible transport via proton symport | H+ [extracellular space] + L-tyrosine [extracellular space] <-> H+ [cytosol] + L-tyrosine [cytosol] | several | - | - | -
URAt2r: uracil transport in via proton symport reversible | H+ [extracellular space] + uracil [extracellular space] <-> H+ [cytosol] + uracil [cytosol] | several | - | Amazonia_massiliensis_MS4.RAST.CDS.3769 | -
VALabc: L-valine transport via ABC system | ATP [cytosol] + H2O [cytosol] + L-valine [extracellular space] -> ADP [cytosol] + H+ [cytosol] + phosphate [cytosol] + L-valine [cytosol] | several | - | (Amazonia_massiliensis_MS4.RAST.CDS.1501 or Amazonia_massiliensis_MS4.RAST.CDS.729 or Amazonia_massiliensis_MS4.RAST.CDS.3142 or Amazonia_massiliensis_MS4.RAST.CDS.1110 or Amazonia_massiliensis_MS4.RAST.CDS.845 or Amazonia_massiliensis_MS4.RAST.CDS.231 or Amazonia_massiliensis_MS4.RAST.CDS.202 or Amazonia_massiliensis_MS4.RAST.CDS.3181 or Amazonia_massiliensis_MS4.RAST.CDS.3294 or Amazonia_massiliensis_MS4.RAST.CDS.1540) or (Amazonia_massiliensis_MS4.RAST.CDS.3138 or Amazonia_massiliensis_MS4.RAST.CDS.1544 or Amazonia_massiliensis_MS4.RAST.CDS.3185 or Amazonia_massiliensis_MS4.RAST.CDS.1106 or Amazonia_massiliensis_MS4.RAST.CDS.843 or Amazonia_massiliensis_MS4.RAST.CDS.725) or (Amazonia_massiliensis_MS4.RAST.CDS.3296 or Amazonia_massiliensis_MS4.RAST.CDS.204 or Amazonia_massiliensis_MS4.RAST.CDS.1499 or Amazonia_massiliensis_MS4.RAST.CDS.3140 or Amazonia_massiliensis_MS4.RAST.CDS.1542 or Amazonia_massiliensis_MS4.RAST.CDS.727 or Amazonia_massiliensis_MS4.RAST.CDS.1108 or Amazonia_massiliensis_MS4.RAST.CDS.229 or Amazonia_massiliensis_MS4.RAST.CDS.3183) or (Amazonia_massiliensis_MS4.RAST.CDS.3182 or Amazonia_massiliensis_MS4.RAST.CDS.1109 or Amazonia_massiliensis_MS4.RAST.CDS.230 or Amazonia_massiliensis_MS4.RAST.CDS.728 or Amazonia_massiliensis_MS4.RAST.CDS.1541 or Amazonia_massiliensis_MS4.RAST.CDS.1500 or Amazonia_massiliensis_MS4.RAST.CDS.844 or Amazonia_massiliensis_MS4.RAST.CDS.3295 or Amazonia_massiliensis_MS4.RAST.CDS.3141 or Amazonia_massiliensis_MS4.RAST.CDS.203) or (Amazonia_massiliensis_MS4.RAST.CDS.228 or Amazonia_massiliensis_MS4.RAST.CDS.1107 or Amazonia_massiliensis_MS4.RAST.CDS.3184 or Amazonia_massiliensis_MS4.RAST.CDS.846 or Amazonia_massiliensis_MS4.RAST.CDS.3139 or Amazonia_massiliensis_MS4.RAST.CDS.1498 or Amazonia_massiliensis_MS4.RAST.CDS.726 or Amazonia_massiliensis_MS4.RAST.CDS.3297 or Amazonia_massiliensis_MS4.RAST.CDS.205 or Amazonia_massiliensis_MS4.RAST.CDS.1543) | -
XYLabc: D-xylose transport via ABC system | ATP [cytosol] + H2O [cytosol] + aldehydo-D-xylose [extracellular space] -> ADP [cytosol] + H+ [cytosol] + phosphate [cytosol] + aldehydo-D-xylose [cytosol] | several | - | (Amazonia_massiliensis_MS4.RAST.CDS.820 or Amazonia_massiliensis_MS4.RAST.CDS.3357) and unknown genes | -
ZNabc: zinc transport via ABC system | ATP [cytosol] + H2O [cytosol] + Zinc [extracellular space] -> ADP [cytosol] + H+ [cytosol] + phosphate [cytosol] + Zinc [cytosol] | several | 3.6.3.5 | Amazonia_massiliensis_MS4.RAST.CDS.3236 and (Amazonia_massiliensis_MS4.RAST.CDS.3238 or Amazonia_massiliensis_MS4.RAST.CDS.1046) and (Amazonia_massiliensis_MS4.RAST.CDS.3237 or Amazonia_massiliensis_MS4.RAST.CDS.1047) | -
r2137: Major Facilitator(MFS) TCDB:2.A.1.14.6 | Chloride [extracellular space] <-> Chloride [cytosol] | several | - | Amazonia_massiliensis_MS4.RAST.CDS.333 | -
Cuabc: Copper transport via ABC system | ATP [cytosol] + Cu2+ [extracellular space] + H2O [cytosol] -> ADP [cytosol] + Cu2+ [cytosol] + H+ [cytosol] + phosphate [cytosol] | several | 3.6.3.4 | Amazonia_massiliensis_MS4.RAST.CDS.2638 or Amazonia_massiliensis_MS4.RAST.CDS.3323 or Amazonia_massiliensis_MS4.RAST.CDS.826 or Amazonia_massiliensis_MS4.RAST.CDS.1098 or Amazonia_massiliensis_MS4.RAST.CDS.1563 or Amazonia_massiliensis_MS4.RAST.CDS.2475 | -
Cut1: Copper export via ATPase | ATP [cytosol] + Cu2+ [cytosol] + H2O [cytosol] -> ADP [cytosol] + Cu2+ [extracellular space] + H+ [cytosol] + phosphate [cytosol] | several | 3.6.3, 3.6.3.4 | Amazonia_massiliensis_MS4.RAST.CDS.2475 or Amazonia_massiliensis_MS4.RAST.CDS.1563 or Amazonia_massiliensis_MS4.RAST.CDS.1098 or Amazonia_massiliensis_MS4.RAST.CDS.826 or Amazonia_massiliensis_MS4.RAST.CDS.3323 or Amazonia_massiliensis_MS4.RAST.CDS.2638 | -
HKt: H+/K+ Gastric/Non-Gastric P-ATPase And ABC ATPase | ATP [cytosol] + H2O [cytosol] + potassium [extracellular space] -> ADP [cytosol] + H+ [extracellular space] + potassium [cytosol] + phosphate [cytosol] | several | 3.6.3.10, 3.6.3.12 | Amazonia_massiliensis_MS4.RAST.CDS.2622 or Amazonia_massiliensis_MS4.RAST.CDS.2623 or Amazonia_massiliensis_MS4.RAST.CDS.2621 | -
Kt1r: potassium transport via uniport reversible (facilitated diffusion) | potassium [extracellular space] <-> potassium [cytosol] | several | - | - | -
Kt3: potassium proton antiporter irreversible | H+ [extracellular space] + potassium [cytosol] -> H+ [cytosol] + potassium [extracellular space] | several | - | Amazonia_massiliensis_MS4.RAST.CDS.92 or (Amazonia_massiliensis_MS4.RAST.CDS.1533 or Amazonia_massiliensis_MS4.RAST.CDS.2477 or Amazonia_massiliensis_MS4.RAST.CDS.94 or Amazonia_massiliensis_MS4.RAST.CDS.93 or Amazonia_massiliensis_MS4.RAST.CDS.1534) | -
MG2abc: magnesium transport via ABC system | ATP [cytosol] + H2O [cytosol] + magnesium [extracellular space] -> ADP [cytosol] + H+ [cytosol] + magnesium [cytosol] + phosphate [cytosol] | several | 3.6.3.2 | - | -
MGt5: magnesium transport in/out via permease (no H+) | magnesium [cytosol] <-> magnesium [extracellular space] | several | - | Amazonia_massiliensis_MS4.RAST.CDS.1237 or Amazonia_massiliensis_MS4.RAST.CDS.2321 | -
RIBABCte: D-ribose transport out via ABC system | ATP [cytosol] + H2O [cytosol] + D-ribose [cytosol] -> ADP [cytosol] + H+ [cytosol] + phosphate [cytosol] + D-ribose [extracellular space] | several | - | (Amazonia_massiliensis_MS4.RAST.CDS.274 or Amazonia_massiliensis_MS4.RAST.CDS.3210 or Amazonia_massiliensis_MS4.RAST.CDS.2858 or Amazonia_massiliensis_MS4.RAST.CDS.32 or Amazonia_massiliensis_MS4.RAST.CDS.2844 or Amazonia_massiliensis_MS4.RAST.CDS.1364 or Amazonia_massiliensis_MS4.RAST.CDS.923 or Amazonia_massiliensis_MS4.RAST.CDS.674 or Amazonia_massiliensis_MS4.RAST.CDS.900 or Amazonia_massiliensis_MS4.RAST.CDS.355 or Amazonia_massiliensis_MS4.RAST.CDS.2684 or Amazonia_massiliensis_MS4.RAST.CDS.45) and (Amazonia_massiliensis_MS4.RAST.CDS.2683 or Amazonia_massiliensis_MS4.RAST.CDS.3209 or Amazonia_massiliensis_MS4.RAST.CDS.3566 or Amazonia_massiliensis_MS4.RAST.CDS.899 or Amazonia_massiliensis_MS4.RAST.CDS.3355 or Amazonia_massiliensis_MS4.RAST.CDS.353 or Amazonia_massiliensis_MS4.RAST.CDS.1365 or Amazonia_massiliensis_MS4.RAST.CDS.675 or Amazonia_massiliensis_MS4.RAST.CDS.2843 or Amazonia_massiliensis_MS4.RAST.CDS.273 or Amazonia_massiliensis_MS4.RAST.CDS.354 or Amazonia_massiliensis_MS4.RAST.CDS.2857 or Amazonia_massiliensis_MS4.RAST.CDS.33 or Amazonia_massiliensis_MS4.RAST.CDS.718) and Amazonia_massiliensis_MS4.RAST.CDS.1363 and (Amazonia_massiliensis_MS4.RAST.CDS.2682 or Amazonia_massiliensis_MS4.RAST.CDS.673 or Amazonia_massiliensis_MS4.RAST.CDS.2841 or Amazonia_massiliensis_MS4.RAST.CDS.1366) | -
RIBabc: D-ribose transport via ABC system | ATP [cytosol] + H2O [cytosol] + D-ribose [extracellular space] -> ADP [cytosol] + H+ [cytosol] + phosphate [cytosol] + D-ribose [cytosol] | several | 3.6.3.17 | Amazonia_massiliensis_MS4.RAST.CDS.1363 and (Amazonia_massiliensis_MS4.RAST.CDS.353 or Amazonia_massiliensis_MS4.RAST.CDS.3355 or Amazonia_massiliensis_MS4.RAST.CDS.3566 or Amazonia_massiliensis_MS4.RAST.CDS.899 or Amazonia_massiliensis_MS4.RAST.CDS.3209 or Amazonia_massiliensis_MS4.RAST.CDS.2683 or Amazonia_massiliensis_MS4.RAST.CDS.718 or Amazonia_massiliensis_MS4.RAST.CDS.33 or Amazonia_massiliensis_MS4.RAST.CDS.2857 or Amazonia_massiliensis_MS4.RAST.CDS.354 or Amazonia_massiliensis_MS4.RAST.CDS.2843 or Amazonia_massiliensis_MS4.RAST.CDS.273 or Amazonia_massiliensis_MS4.RAST.CDS.675 or Amazonia_massiliensis_MS4.RAST.CDS.1365) and (Amazonia_massiliensis_MS4.RAST.CDS.355 or Amazonia_massiliensis_MS4.RAST.CDS.2684 or Amazonia_massiliensis_MS4.RAST.CDS.45 or Amazonia_massiliensis_MS4.RAST.CDS.923 or Amazonia_massiliensis_MS4.RAST.CDS.1364 or Amazonia_massiliensis_MS4.RAST.CDS.900 or Amazonia_massiliensis_MS4.RAST.CDS.674 or Amazonia_massiliensis_MS4.RAST.CDS.2844 or Amazonia_massiliensis_MS4.RAST.CDS.32 or Amazonia_massiliensis_MS4.RAST.CDS.3210 or Amazonia_massiliensis_MS4.RAST.CDS.2858 or Amazonia_massiliensis_MS4.RAST.CDS.274) and (Amazonia_massiliensis_MS4.RAST.CDS.2841 or Amazonia_massiliensis_MS4.RAST.CDS.1366 or Amazonia_massiliensis_MS4.RAST.CDS.673 or Amazonia_massiliensis_MS4.RAST.CDS.2682) | -